iEcE24377_1341 (pascalaldo/bigg_models_data): Valine, leucine, and isoleucine metabolism
Organism: an organism or community that the file does not name
17 reactions and 16 genes.
The model file names no subsystems; reactions are grouped by the subsystem or pathway that their identifiers have in BiGG, VMH, KEGG or MetaCyc, so a group may be only a fragment of its pathway.

1. dihydroxy-acid dehydratase (2,3-dihydroxy-3-methylbutanoate) (DHAD1), EC 4.2.1.9
   (R)-2,3-Dihydroxy-3-methylbutanoate => 3-Methyl-2-oxobutanoate + H2O  (cytosol)
   Genes: EcE24377A_4282

2. 2-isopropylmalate synthase (IPPS), EC 2.3.3.13
   3-Methyl-2-oxobutanoate + Acetyl-CoA + H2O => 3-Carboxy-3-hydroxy-4-methylpentanoate + CoA + H+  (cytosol)
   Genes: EcE24377A_0077

3. 2-isopropylmalate hydratase (IPPMIb), EC 4.2.1.33
   2-Isopropylmaleate + H2O <=> 3-Carboxy-3-hydroxy-4-methylpentanoate  (cytosol)
   Genes: EcE24377A_0074 and EcE24377A_0075

4. valine transaminase (VALTA), EC 2.6.1.42, 2.6.1.6
   2-Oxoglutarate + L-Valine <=> 3-Methyl-2-oxobutanoate + L-Glutamate  (cytosol)
   Genes: EcE24377A_4281

5. Valine-pyruvate aminotransferase (VPAMTr), EC 2.6.1.66
   3-Methyl-2-oxobutanoate + L-Alanine <=> Pyruvate + L-Valine  (cytosol)
   Genes: EcE24377A_4069

6. 2-aceto-2-hydroxybutanoate synthase (ACHBS), EC 2.2.1.6
   2-Oxobutanoate + H+ + Pyruvate => (S)-2-Aceto-2-hydroxybutanoate + CO2  (cytosol)
   Genes: (EcE24377A_4179 and EcE24377A_4180) or (EcE24377A_0079 and EcE24377A_0080)

7. ketol-acid reductoisomerase (2-Acetolactate) (KARA2), EC 1.1.1.86
   (S)-2-Aceto-2-hydroxybutanoate + H+ + NADPH <=> (R)-2,3-Dihydroxy-3-methylpentanoate + NADP+  (cytosol)
   Genes: EcE24377A_4285

8. Dihydroxy-acid dehydratase (2,3-dihydroxy-3-methylpentanoate) (DHAD2), EC 4.2.1.9
   (R)-2,3-Dihydroxy-3-methylpentanoate => (S)-3-Methyl-2-oxopentanoate + H2O  (cytosol)
   Genes: EcE24377A_4282

9. isoleucine transaminase (ILETA), EC 2.6.1.42
   2-Oxoglutarate + L-Isoleucine <=> (S)-3-Methyl-2-oxopentanoate + L-Glutamate  (cytosol)
   Genes: EcE24377A_4281

10. leucine transaminase (irreversible) (LEUTAi), EC 2.6.1.42, 2.6.1.6, 2.6.1.67
   4-Methyl-2-oxopentanoate + L-Glutamate => 2-Oxoglutarate + L-Leucine  (cytosol)
   Genes: EcE24377A_4281 or EcE24377A_4606

11. acetolactate synthase (ACLS), EC 2.2.1.6
   H+ + 2 Pyruvate => (S)-2-Acetolactate + CO2  (cytosol)
   Genes: (EcE24377A_4179 and EcE24377A_4180) or (EcE24377A_0079 and EcE24377A_0080)

12. ketol-acid reductoisomerase (2,3-dihydroxy-3-methylbutanoate) (KARA1), EC 1.1.1.383, 1.1.1.86
   (R)-2,3-Dihydroxy-3-methylbutanoate + NADP+ <=> (S)-2-Acetolactate + H+ + NADPH  (cytosol)
   Genes: EcE24377A_4285

13. 3-isopropylmalate dehydrogenase (IPMD), EC 1.1.1.85
   3-Carboxy-2-hydroxy-4-methylpentanoate + NAD+ => 3-Carboxy-4-methyl-2-oxopentanoate + H+ + NADH  (cytosol)
   Genes: EcE24377A_0076

14. 2-Oxo-4-methyl-3-carboxypentanoate decarboxylation (OMCDC), EC 1.1.1.85
   3-Carboxy-4-methyl-2-oxopentanoate + H+ => 4-Methyl-2-oxopentanoate + CO2  (cytosol)
   Genes: none (spontaneous)

15. 3-isopropylmalate dehydratase (IPPMIa), EC 4.2.1.33
   3-Carboxy-2-hydroxy-4-methylpentanoate <=> 2-Isopropylmaleate + H2O  (cytosol)
   Genes: EcE24377A_0074 and EcE24377A_0075

16. L-threonine deaminase (THRD_L), EC 4.3.1.19
   L-Threonine => 2-Oxobutanoate + Ammonium  (cytosol)
   Genes: EcE24377A_3591 or EcE24377A_4284

17. 3-hydroxyisobutyryl-CoA hydrolase (3HBCOAHL), EC 3.1.2.4
   (S)-3-Hydroxyisobutyryl-CoA + H2O => 3-Hydroxy-2-methylpropanoate + CoA + H+  (cytosol)
   Genes: EcE24377A_4769

Genes: EcE24377A_4179, EcE24377A_4180, EcE24377A_0079, EcE24377A_0080, EcE24377A_4282, EcE24377A_4281, EcE24377A_0076, EcE24377A_0074, EcE24377A_0075, EcE24377A_0077, EcE24377A_4285, EcE24377A_4606, EcE24377A_3591, EcE24377A_4284, EcE24377A_4069, EcE24377A_4769